Reactions with no subsystem in an organism or community that the file does not name (part 1 of 14)
Subsystem of pairedModel_1A01_Kbase.sbml_6B07_Kbase (ashi198/FBA_analysis), a genome-scale metabolic model of an organism or community that the file does not name. It holds 2108 reactions.

- Ubiquinone 8 + FADH2 => H plus + Ubiquinol 8 + FAD in the cytosol_0. succinate dehyrdogenase, no gene assigned. PROTEIN_ASSOCIATION:(1A01.fsa_assembly.RAST.CDS.1640 or 1A01.fsa_assembly.RAST.CDS.1641)
- H plus + Oxalosuccinate => CO2 + 2 Oxoglutarate in the cytosol_0. oxalosuccinate carboxy lyase 2 oxoglutarate forming, no gene assigned. PROTEIN_ASSOCIATION:1A01.fsa_assembly.RAST.CDS.1893
- H plus + TPP + 2 Oxoglutarate => CO2 + 3 Carboxy 1 hydroxypropyl ThPP in the cytosol_0. R00621, no gene assigned. PROTEIN_ASSOCIATION:1A01.fsa_assembly.RAST.CDS.1644
- Lipoamide + 3 Carboxy 1 hydroxypropyl ThPP <=> TPP + S Succinyldihydrolipoamide in the cytosol_0. R03316, no gene assigned. PROTEIN_ASSOCIATION:1A01.fsa_assembly.RAST.CDS.1644
- H plus + Pyruvate + TPP => CO2 + 2 Hydroxyethyl ThPP in the cytosol_0. pyruvate thiamin diphosphate acetaldehydetransferase decarboxylating, no gene assigned. PROTEIN_ASSOCIATION:(((1A01.fsa_assembly.RAST.CDS.4739 or 1A01.fsa_assembly.RAST.CDS.4971) and (1A01.fsa_assembly.RAST.CDS.4970 or 1A01.fsa_assembly.RAST.CDS.4740)) or 1A01.fsa_assembly.RAST.CDS.1326)
- Lipoamide + 2 Hydroxyethyl ThPP => TPP + S Acetyldihydrolipoamide in the cytosol_0. R03270, no gene assigned. PROTEIN_ASSOCIATION:1A01.fsa_assembly.RAST.CDS.1326
- 2 Hydroxyethyl ThPP + 2 Oxobutyrate <=> TPP + 2 Aceto 2 hydroxybutanoate in the cytosol_0. S 2 Aceto 2 hydroxybutanoate pyruvate lyase carboxylating, no gene assigned. PROTEIN_ASSOCIATION:((1A01.fsa_assembly.RAST.CDS.4970 or 1A01.fsa_assembly.RAST.CDS.4740) and (1A01.fsa_assembly.RAST.CDS.4739 or 1A01.fsa_assembly.RAST.CDS.4971))
- 40.1102 ATP + 0.50987 Glycine + 0.00280616 GSH + 0.179456 L Serine + 0.00280616 CoA + 0.00280616 UDP N acetylglucosamine + 35.5403 H2O + 0.219088 L Glutamate + 0.0761465 L Cysteine + 0.0140991 dCTP + 0.00280616 TPP + 0.00280616 ACP + DNA replication + 0.00280616 Ubiquinone 8 + 0.00280616 NAD + 0.200831 L Aspartate + 0.135407 GTP + 0.00280616 Sulfate + 0.0841036 CTP + 0.00280616 10 Formyltetrahydrofolate + 0.00280616 NADP + 0.00280616 FAD + 0.00280616 Menaquinone 8 + 0.00280616 5 Methyltetrahydrofolate + 0.00280616 S Adenosyl L methionine + 0.0179443 dATP + 0.154519 L Phenylalanine + 0.184355 L Proline + 0.00280616 Pyridoxal phosphate + 0.0792636 L Histidine + 0.219088 L Glutamine + 0.200831 L Asparagine + 0.0311453 phosphatidylethanolamine dioctadecanoyl + 0.427934 L Alanine + 0.0311453 Phosphatidylglycerol dioctadecanoyl + 0.0250106 Bactoprenyl diphosphate + 0.00280616 2 Demethylmenaquinone 8 + 0.00280616 Ca2 plus + 0.00280616 Cu2 plus + 0.00280616 Tetrahydrofolate + 0.246697 L Arginine + 0.00280616 Riboflavin + 0.0908319 UTP + 0.0179443 TTP + 0.0140991 dGTP + 0.00280616 K plus + 0.120677 L Tyrosine + 0.127801 L Methionine + 0.00280616 Heme + 0.00280616 FMN + 0.241799 L Isoleucine + 0.00280616 Zn2 plus + 0.211073 L Threonine + RNA transcription + 0.00280616 Spermidine + 0.352233 L Valine + 0.375389 L Leucine + 0.285438 L Lysine + 0.00280616 BIOT + Protein biosynthesis + 0.00280616 Putrescine + 0.0472019 L Tryptophan + 0.00280616 fe3 + 0.00280616 Mg + 0.00280616 Fe2 plus + 0.00280616 Co2 plus + 0.00280616 Calomide + 0.00280616 Siroheme + 0.0250106 Peptidoglycan polymer n subunits + 0.00280616 Cl + 0.00280616 Mn2 plus + 0.0311453 Stearoylcardiolipin B subtilis + 0.0250106 core oligosaccharide lipid A => 0.484605 PPi + 40 H plus + 40 ADP + 39.9972 Phosphate + 0.00280616 apo ACP + 0.00280616 Cobinamide + 0.00280616 Dimethylbenzimidazole + 0.0250106 Peptidoglycan polymer n 1 subunits + Biomass in the cytosol_0. GramNegativeBiomass auto biomass, no gene assigned. PROTEIN_ASSOCIATION:
PROTEIN_CLASS:
- H plus + NADH + 2 NO => H2O + NAD + Nitrous oxide in the cytosol_0. nitrous oxide NAD plus oxidoreductase, no gene assigned. PROTEIN_ASSOCIATION:1A01.fsa_assembly.RAST.CDS.3218
- NAD + Dihydrolipolprotein <=> H plus + NADH + Lipoylprotein in the cytosol_0. dihydrolipoylprotein NAD plus oxidoreductase, no gene assigned. PROTEIN_ASSOCIATION:1A01.fsa_assembly.RAST.CDS.2363
- 5 H plus + 3 NADH + Nitrite => 2 H2O + 3 NAD + NH3 in the cytosol_0. NIRBD RXNc, no gene assigned. PROTEIN_ASSOCIATION:(1A01.fsa_assembly.RAST.CDS.1034 and (1A01.fsa_assembly.RAST.CDS.4583 or 1A01.fsa_assembly.RAST.CDS.1033) and (1A01.fsa_assembly.RAST.CDS.1031 or 1A01.fsa_assembly.RAST.CDS.4582))
- H plus + NADH + Menaquinone 8 => NAD + Menaquinol 8 in the cytosol_0. NADH dehydrogenase menaquinone 8 0 protons, no gene assigned. PROTEIN_ASSOCIATION:1A01.fsa_assembly.RAST.CDS.3863
- Fumarate + Menaquinol 8 <=> Succinate + Menaquinone 8 in the cytosol_0. fumarate reductase, no gene assigned. PROTEIN_ASSOCIATION:(1A01.fsa_assembly.RAST.CDS.772 and 1A01.fsa_assembly.RAST.CDS.773 and 1A01.fsa_assembly.RAST.CDS.1641 and 1A01.fsa_assembly.RAST.CDS.1640)
- ATP + CoA + Succinate <=> ADP + Phosphate + Succinyl CoA in the cytosol_0. Succinate CoA ligase ADP forming, no gene assigned. PROTEIN_ASSOCIATION:(1A01.fsa_assembly.RAST.CDS.1646 and 1A01.fsa_assembly.RAST.CDS.1647)
- Succinyl CoA + Dihydrolipoamide <=> CoA + S Succinyldihydrolipoamide in the cytosol_0. succinyl CoA enzyme N6 dihydrolipoyllysine S succinyltransferase, no gene assigned. PROTEIN_ASSOCIATION:1A01.fsa_assembly.RAST.CDS.1645
- L Arginine + Succinyl CoA => H plus + CoA + N2 Succinyl L arginine in the cytosol_0. succinyl CoA L arginine N2 succinyltransferase, no gene assigned. PROTEIN_ASSOCIATION:1A01.fsa_assembly.RAST.CDS.2384
- H plus + ADP + Phosphoenolpyruvate => ATP + Pyruvate in the cytosol_0. ATP pyruvate 2 O phosphotransferase, no gene assigned. PROTEIN_ASSOCIATION:(1A01.fsa_assembly.RAST.CDS.4966 or 1A01.fsa_assembly.RAST.CDS.1807)
- NAD + L Lactate <=> H plus + Pyruvate + NADH in the cytosol_0. S Lactate NAD plus oxidoreductase, no gene assigned. PROTEIN_ASSOCIATION:1A01.fsa_assembly.RAST.CDS.3162
- ATP + H2O + Pyruvate => 3 H plus + Phosphate + AMP + Phosphoenolpyruvate in the cytosol_0. ATP pyruvate water phosphotransferase, no gene assigned. PROTEIN_ASSOCIATION:(1A01.fsa_assembly.RAST.CDS.799 or 1A01.fsa_assembly.RAST.CDS.222)
- H plus + Phosphate + Oxaloacetate <=> H2O + CO2 + Phosphoenolpyruvate in the cytosol_0. phosphate oxaloacetate carboxy lyase adding phosphatephosphoenolpyruvate forming, no gene assigned. PROTEIN_ASSOCIATION:1A01.fsa_assembly.RAST.CDS.2355
- 2 Phospho D glycerate <=> H2O + Phosphoenolpyruvate in the cytosol_0. 2 phospho D glycerate hydro lyase phosphoenolpyruvate forming, no gene assigned. PROTEIN_ASSOCIATION:1A01.fsa_assembly.RAST.CDS.1278
- H2O + Phosphoenolpyruvate + D Arabinose5 phosphate => Phosphate + 3 Deoxy D manno octulosonate8 phosphate in the cytosol_0. phosphoenolpyruvate D arabinose 5 phosphate C 1 carboxyvinyltransferase phosphate hydrolysing 2 carboxy 2 oxoethyl forming, no gene assigned. PROTEIN_ASSOCIATION:1A01.fsa_assembly.RAST.CDS.3566
- H2O + 3 Deoxy D manno octulosonate8 phosphate => Phosphate + KDO in the cytosol_0. 3 Deoxy D manno octulosonate 8 phosphate 8 phosphohydrolase, no gene assigned. PROTEIN_ASSOCIATION:1A01.fsa_assembly.RAST.CDS.2488
- CTP + KDO => PPi + H plus + CMP KDO in the cytosol_0. CTP 3 deoxy D manno octulosonate cytidylyltransferase, no gene assigned. PROTEIN_ASSOCIATION:1A01.fsa_assembly.RAST.CDS.3876
- Phosphate + NAD + Glyceraldehyde3 phosphate <=> H plus + NADH + 1 3 Bisphospho D glycerate in the cytosol_0. D glyceraldehyde 3 phosphate NAD plus oxidoreductase phosphorylating, no gene assigned. PROTEIN_ASSOCIATION:(1A01.fsa_assembly.RAST.CDS.1711 or 1A01.fsa_assembly.RAST.CDS.4215)
- CoA + NAD + Acetaldehyde <=> H plus + Acetyl CoA + NADH in the cytosol_0. acetaldehyde NAD plus oxidoreductase CoA acetylating, no gene assigned. PROTEIN_ASSOCIATION:(1A01.fsa_assembly.RAST.CDS.1735 or (1A01.fsa_assembly.RAST.CDS.1735 or 1A01.fsa_assembly.RAST.CDS.987 or 1A01.fsa_assembly.RAST.CDS.3468))
- 2 Acetyl CoA => CoA + Acetoacetyl CoA in the cytosol_0. Acetyl CoA acetyl CoA C acetyltransferase, no gene assigned. PROTEIN_ASSOCIATION:((1A01.fsa_assembly.RAST.CDS.4786 or 1A01.fsa_assembly.RAST.CDS.2569 or 1A01.fsa_assembly.RAST.CDS.3678) or 1A01.fsa_assembly.RAST.CDS.2569)
- NAD + S 3 Hydroxybutyryl CoA <=> H plus + NADH + Acetoacetyl CoA in the cytosol_0. S 3 Hydroxybutanoyl CoA NAD plus oxidoreductase, no gene assigned. PROTEIN_ASSOCIATION:((1A01.fsa_assembly.RAST.CDS.4787 or 1A01.fsa_assembly.RAST.CDS.3679) or (1A01.fsa_assembly.RAST.CDS.2658 or 1A01.fsa_assembly.RAST.CDS.4787 or 1A01.fsa_assembly.RAST.CDS.3679))
- NAD + L Malate <=> H plus + Oxaloacetate + NADH in the cytosol_0. S malate NAD plus oxidoreductase, no gene assigned. PROTEIN_ASSOCIATION:1A01.fsa_assembly.RAST.CDS.5000
- ATP + Oxaloacetate => ADP + CO2 + Phosphoenolpyruvate in the cytosol_0. ATP oxaloacetate carboxy lyase transphosphorylatingphosphoenolpyruvate forming, no gene assigned. PROTEIN_ASSOCIATION:1A01.fsa_assembly.RAST.CDS.668
- Pyruvate + dGTP <=> H plus + Phosphoenolpyruvate + dGDP in the cytosol_0. dGTP pyruvate 2 O phosphotransferase, no gene assigned. PROTEIN_ASSOCIATION:(1A01.fsa_assembly.RAST.CDS.1807 or 1A01.fsa_assembly.RAST.CDS.4966)
- H2O + Phosphoenolpyruvate + N Acetyl D mannosamine => Phosphate + Neu5Ac in the cytosol_0. phosphoenolpyruvate N acetyl D mannosamine C 1 carboxyvinyltransferase phosphate hydrolysing 2 carboxy 2 oxoethyl forming, no gene assigned. PROTEIN_ASSOCIATION:1A01.fsa_assembly.RAST.CDS.727
- CTP + Neu5Ac => PPi + H plus + CMP N acetylneuraminate in the cytosol_0. CTP N acetylneuraminate cytidylyltransferase, no gene assigned. PROTEIN_ASSOCIATION:1A01.fsa_assembly.RAST.CDS.724
- ATP + Riboflavin <=> H plus + ADP + FMN in the cytosol_0. ATP riboflavin 5 phosphotransferase, no gene assigned. PROTEIN_ASSOCIATION:1A01.fsa_assembly.RAST.CDS.4842
- ATP + FMN => PPi + FAD in the cytosol_0. ATP FMN adenylyltransferase, no gene assigned. PROTEIN_ASSOCIATION:1A01.fsa_assembly.RAST.CDS.4842
- H plus + NADPH + Glyoxalate => NADP + Glycolate in the cytosol_0. glycolate NADP plus oxidoreductase, no gene assigned. PROTEIN_ASSOCIATION:1A01.fsa_assembly.RAST.CDS.5006
- ATP + D Tagatose 6 phosphate <=> H plus + ADP + D Tagatose 1 6 biphosphate in the cytosol_0. ATP D tagatose 6 phosphate 1 phosphotransferase, no gene assigned. PROTEIN_ASSOCIATION:1A01.fsa_assembly.RAST.CDS.2333
- H plus + H2CO3 <=> H2O + CO2 in the cytosol_0. carbonate hydro lyase carbon dioxide forming, no gene assigned. PROTEIN_ASSOCIATION:1A01.fsa_assembly.RAST.CDS.1331
- NAD + D Lactate <=> H plus + Pyruvate + NADH in the cytosol_0. Lactate NAD plus oxidoreductase, no gene assigned. PROTEIN_ASSOCIATION:1A01.fsa_assembly.RAST.CDS.4353
- CoA + Pyruvate => Acetyl CoA + Formate in the cytosol_0. Acetyl CoA formate C acetyltransferase, no gene assigned. PROTEIN_ASSOCIATION:1A01.fsa_assembly.RAST.CDS.1822
- Phosphate + Acetyl CoA => CoA + Acetylphosphate in the cytosol_0. acetyl CoA phosphate acetyltransferase, no gene assigned. PROTEIN_ASSOCIATION:(1A01.fsa_assembly.RAST.CDS.2926 or 1A01.fsa_assembly.RAST.CDS.1768)
- ADP + Acetylphosphate => ATP + Acetate in the cytosol_0. ATP acetate phosphotransferase, no gene assigned. PROTEIN_ASSOCIATION:(1A01.fsa_assembly.RAST.CDS.1769 or 1A01.fsa_assembly.RAST.CDS.2820)
- ATP + CoA + Acetate => PPi + H plus + Acetyl CoA + AMP in the cytosol_0. Acetate CoA ligase AMP forming, no gene assigned. PROTEIN_ASSOCIATION:1A01.fsa_assembly.RAST.CDS.2303
- Acetyl CoA + Butyryl CoA <=> CoA + 3 Oxohexanoyl CoA in the cytosol_0. butanoyl CoA acetyl CoA C butanoyltransferase, no gene assigned. PROTEIN_ASSOCIATION:((1A01.fsa_assembly.RAST.CDS.3678 or 1A01.fsa_assembly.RAST.CDS.2569 or 1A01.fsa_assembly.RAST.CDS.4786) or 1A01.fsa_assembly.RAST.CDS.2569)
- NAD + S Hydroxyhexanoyl CoA <=> H plus + NADH + 3 Oxohexanoyl CoA in the cytosol_0. S hydroxyhexanoyl CoA NAD plus oxidoreductase, no gene assigned. PROTEIN_ASSOCIATION:(1A01.fsa_assembly.RAST.CDS.3679 or 1A01.fsa_assembly.RAST.CDS.4787)
- H plus + NADH + Crotonyl CoA => NAD + Butyryl CoA in the cytosol_0. Butanoyl CoA acceptor 2 3 oxidoreductase, no gene assigned. PROTEIN_ASSOCIATION:(1A01.fsa_assembly.RAST.CDS.4491 or 1A01.fsa_assembly.RAST.CDS.266)
- H plus + NADH + Butanal => NAD + n Butanol in the cytosol_0. R03544, no gene assigned. PROTEIN_ASSOCIATION:1A01.fsa_assembly.RAST.CDS.3419
- H plus + Glycerol 3 phosphate + FAD <=> FADH2 + Glycerone phosphate in the cytosol_0. sn Glycerol 3 phosphate acceptor 2 oxidoreductase, no gene assigned. PROTEIN_ASSOCIATION:1A01.fsa_assembly.RAST.CDS.4394
- Glyceraldehyde3 phosphate <=> Glycerone phosphate in the cytosol_0. D glyceraldehyde 3 phosphate aldose ketose isomerase, no gene assigned. PROTEIN_ASSOCIATION:1A01.fsa_assembly.RAST.CDS.2334
- Sedoheptulose 1 7 bisphosphate <=> Glycerone phosphate + D Erythrose4 phosphate in the cytosol_0. Sedoheptulose 1 7 bisphosphate D glyceraldehyde 3 phosphate lyase, no gene assigned. PROTEIN_ASSOCIATION:1A01.fsa_assembly.RAST.CDS.1244
- D fructose 1 6 bisphosphate <=> Glycerone phosphate + Glyceraldehyde3 phosphate in the cytosol_0. D fructose 1 6 bisphosphate D glyceraldehyde 3 phosphate lyase glycerone phosphate forming, no gene assigned. PROTEIN_ASSOCIATION:1A01.fsa_assembly.RAST.CDS.1244
- D fructose 1 phosphate <=> Glycerone phosphate + D Glyceraldehyde in the cytosol_0. D Fructose 1 phosphate D glyceraldehyde 3 phosphate lyase, no gene assigned. PROTEIN_ASSOCIATION:1A01.fsa_assembly.RAST.CDS.1244
- Glycerone phosphate + Iminoaspartate => Phosphate + 2 H2O + Quinolinate in the cytosol_0. glycerone phosphate iminosuccinate alkyltransferase cyclizing, no gene assigned. PROTEIN_ASSOCIATION:1A01.fsa_assembly.RAST.CDS.1941
- H plus + PRPP + Quinolinate => PPi + CO2 + Nicotinate ribonucleotide in the cytosol_0. Nicotinate nucleotide pyrophosphate phosphoribosyltransferase carboxylating, no gene assigned. PROTEIN_ASSOCIATION:1A01.fsa_assembly.RAST.CDS.1323
- H2O + Nicotinate ribonucleotide => Phosphate + Nicotinate D ribonucleoside in the cytosol_0. Nicotinate D ribonucleotide phosphohydrolase, no gene assigned. PROTEIN_ASSOCIATION:((1A01.fsa_assembly.RAST.CDS.4148 or 1A01.fsa_assembly.RAST.CDS.4431 or 1A01.fsa_assembly.RAST.CDS.3567 or 1A01.fsa_assembly.RAST.CDS.4465) or 1A01.fsa_assembly.RAST.CDS.1283 or (1A01.fsa_assembly.RAST.CDS.4040 or 1A01.fsa_assembly.RAST.CDS.5058))
- Phosphate + Nicotinate D ribonucleoside <=> H plus + Ribose 1 phosphate + Niacin in the cytosol_0. Nicotinate D ribonucleoside orthophosphate ribosyltransferase, no gene assigned. PROTEIN_ASSOCIATION:(1A01.fsa_assembly.RAST.CDS.1409 or 1A01.fsa_assembly.RAST.CDS.3001)
- NAD + Ethanol <=> H plus + NADH + Acetaldehyde in the cytosol_0. ethanol NAD plus oxidoreductase, no gene assigned. PROTEIN_ASSOCIATION:(1A01.fsa_assembly.RAST.CDS.1735 or 1A01.fsa_assembly.RAST.CDS.3468 or 1A01.fsa_assembly.RAST.CDS.987)
- 2 H2O + NH3 + 6 Cytochrome c3 plus <=> 8 H plus + Nitrite + 6 Cytochrome c2 plus in the cytosol_0. ammonia ferricytochrome c oxidoreductase, no gene assigned. PROTEIN_ASSOCIATION:1A01.fsa_assembly.RAST.CDS.2026
- H plus + Ubiquinone 8 + NADH => Ubiquinol 8 + NAD in the cytosol_0. dihydronicotinamide adenine dinucleotide coenzyme Q reductase, no gene assigned. PROTEIN_ASSOCIATION:(1A01.fsa_assembly.RAST.CDS.3863 or 1A01.fsa_assembly.RAST.CDS.1302 or 1A01.fsa_assembly.RAST.CDS.2952 or 1A01.fsa_assembly.RAST.CDS.2599)
- ATP + ribose 5 phosphate <=> H plus + PRPP + AMP in the cytosol_0. ATP D ribose 5 phosphate diphosphotransferase, no gene assigned. PROTEIN_ASSOCIATION:1A01.fsa_assembly.RAST.CDS.3558
- NADP + Isocitrate <=> H plus + Oxalosuccinate + NADPH in the cytosol_0. Isocitrate NADP plus oxidoreductase, no gene assigned. PROTEIN_ASSOCIATION:1A01.fsa_assembly.RAST.CDS.1893
- 5 H plus + 3 NADPH + Nitrite => 2 H2O + 3 NADP + NH3 in the cytosol_0. Nitrite reductase NADPH, no gene assigned. PROTEIN_ASSOCIATION:((1A01.fsa_assembly.RAST.CDS.4583 or 1A01.fsa_assembly.RAST.CDS.1033) or (1A01.fsa_assembly.RAST.CDS.4582 or 1A01.fsa_assembly.RAST.CDS.1031))
- H plus + NADPH + 1 3 Bisphospho D glycerate => Phosphate + NADP + Glyceraldehyde3 phosphate in the cytosol_0. D glyceraldehyde 3 phosphate NADP plus oxidoreductase phosphorylating, no gene assigned. PROTEIN_ASSOCIATION:1A01.fsa_assembly.RAST.CDS.883
- Glyceraldehyde3 phosphate + Sedoheptulose7 phosphate <=> D fructose 6 phosphate + D Erythrose4 phosphate in the cytosol_0. sedoheptulose 7 phosphate D glyceraldehyde 3 phosphate glyceronetransferase, no gene assigned. PROTEIN_ASSOCIATION:1A01.fsa_assembly.RAST.CDS.2740
- ATP + D fructose 6 phosphate => H plus + ADP + D fructose 1 6 bisphosphate in the cytosol_0. ATP D fructose 6 phosphate 1 phosphotransferase, no gene assigned. PROTEIN_ASSOCIATION:1A01.fsa_assembly.RAST.CDS.2333
- ATP + NAD <=> H plus + ADP + NADP in the cytosol_0. ATP NAD plus 2 phosphotransferase, no gene assigned. PROTEIN_ASSOCIATION:1A01.fsa_assembly.RAST.CDS.4129
- NAD + 3 Hydroxyisobutyrate <=> H plus + NADH + 3 Oxo 2 methylpropanoate in the cytosol_0. 3 Hydroxy 2 methylpropanoate NAD plus oxidoreductase, no gene assigned. PROTEIN_ASSOCIATION:(1A01.fsa_assembly.RAST.CDS.3679 or 1A01.fsa_assembly.RAST.CDS.4787)
- NAD + Dihydrolipoamide <=> H plus + Lipoamide + NADH in the cytosol_0. Dihydrolipoamide NAD plus oxidoreductase, no gene assigned. PROTEIN_ASSOCIATION:(1A01.fsa_assembly.RAST.CDS.2363 or 1A01.fsa_assembly.RAST.CDS.1328)
- H plus + Succinate + FAD => Fumarate + FADH2 in the cytosol_0. Succinate acceptor oxidoreductase, no gene assigned. PROTEIN_ASSOCIATION:(1A01.fsa_assembly.RAST.CDS.1640 or 1A01.fsa_assembly.RAST.CDS.1641 or 1A01.fsa_assembly.RAST.CDS.772 or 1A01.fsa_assembly.RAST.CDS.773)
- L Malate <=> Fumarate + H2O in the cytosol_0. S malate hydro lyase fumarate forming, no gene assigned. PROTEIN_ASSOCIATION:(1A01.fsa_assembly.RAST.CDS.307 or 1A01.fsa_assembly.RAST.CDS.2308)
- Adenylosuccinate <=> Fumarate + AMP in the cytosol_0. N6 1 2 dicarboxyethylAMP AMP lyase fumarate forming, no gene assigned. PROTEIN_ASSOCIATION:(1A01.fsa_assembly.RAST.CDS.3901 or 1A01.fsa_assembly.RAST.CDS.3901)
- L Argininosuccinate <=> Fumarate + L Arginine in the cytosol_0. 2 Nomega L argininosuccinate arginine lyase fumarate forming, no gene assigned. PROTEIN_ASSOCIATION:1A01.fsa_assembly.RAST.CDS.2360
- H2O + L Arginine => NH3 + Citrulline in the cytosol_0. L Arginine iminohydrolase, no gene assigned. PROTEIN_ASSOCIATION:(1A01.fsa_assembly.RAST.CDS.2503 or 1A01.fsa_assembly.RAST.CDS.2321)
- ATP + L Aspartate + Citrulline => PPi + 2 H plus + AMP + L Argininosuccinate in the cytosol_0. L Citrulline L aspartate ligase AMP forming, no gene assigned. PROTEIN_ASSOCIATION:1A01.fsa_assembly.RAST.CDS.2359
- NAD + Glycerol <=> H plus + NADH + D Glyceraldehyde in the cytosol_0. Glycerol NAD plus oxidoreductase, no gene assigned. PROTEIN_ASSOCIATION:(1A01.fsa_assembly.RAST.CDS.1735 or 1A01.fsa_assembly.RAST.CDS.3468 or 1A01.fsa_assembly.RAST.CDS.987)
- 3 H2O + 3 NADP + H2S <=> 3 H plus + 3 NADPH + Sulfite in the cytosol_0. hydrogen sulfide NADP plus oxidoreductase, no gene assigned. PROTEIN_ASSOCIATION:(1A01.fsa_assembly.RAST.CDS.4639 and 1A01.fsa_assembly.RAST.CDS.4640)
- NADP + Protein dithiol <=> H plus + NADPH + Protein disulfide in the cytosol_0. protein dithiol NADP plus oxidoreductase, no gene assigned. PROTEIN_ASSOCIATION:(1A01.fsa_assembly.RAST.CDS.1421 or 1A01.fsa_assembly.RAST.CDS.2314 or 1A01.fsa_assembly.RAST.CDS.3133)
- H plus + NADP + Reducedferredoxin => NADPH + Oxidizedferredoxin in the cytosol_0. Ferredoxin NADP plus oxidoreductase, no gene assigned. PROTEIN_ASSOCIATION:1A01.fsa_assembly.RAST.CDS.4350
- NADPH + 2 Oxidizedferredoxin => H plus + NADP + 2 Reducedferredoxin in the cytosol_0. Ferredoxin NADP plus oxidoreductase, no gene assigned. PROTEIN_ASSOCIATION:1A01.fsa_assembly.RAST.CDS.4350
- Protoporphyrin + Fe2 plus <=> 2 H plus + Heme in the cytosol_0. protoheme ferro lyase protoporphyrin forming, no gene assigned. PROTEIN_ASSOCIATION:1A01.fsa_assembly.RAST.CDS.1620
- H2O + Heme + Farnesyldiphosphate => PPi + H plus + hemeO in the cytosol_0. protoheme IX farnesyltransferase, no gene assigned. PROTEIN_ASSOCIATION:(1A01.fsa_assembly.RAST.CDS.909 or 1A01.fsa_assembly.RAST.CDS.3828)
- H plus + ATP + CMP <=> ADP + CDP in the cytosol_0. ATP CMP phosphotransferase, no gene assigned. PROTEIN_ASSOCIATION:1A01.fsa_assembly.RAST.CDS.3877
- CDP + glutaredoxin reduced <=> H2O + dCDP + glutaredoxin oxidized in the cytosol_0. ribonucleoside diphosphate reductase CDP glutaredoxin, no gene assigned. PROTEIN_ASSOCIATION:(1A01.fsa_assembly.RAST.CDS.802 or 1A01.fsa_assembly.RAST.CDS.268)
- ATP + dCDP <=> ADP + dCTP in the cytosol_0. ATP dCDP phosphotransferase, no gene assigned. PROTEIN_ASSOCIATION:1A01.fsa_assembly.RAST.CDS.4070
- dCTP + Cytidine <=> H plus + CMP + dCDP in the cytosol_0. dCTP cytidine 5 phosphotransferase, no gene assigned. PROTEIN_ASSOCIATION:1A01.fsa_assembly.RAST.CDS.1781
- H plus + ATP + dCMP <=> ADP + dCDP in the cytosol_0. ATP dCMP phosphotransferase, no gene assigned. PROTEIN_ASSOCIATION:1A01.fsa_assembly.RAST.CDS.3877
- dCTP + Uridine <=> H plus + dCDP + UMP in the cytosol_0. dCTP uridine 5 phosphotransferase, no gene assigned. PROTEIN_ASSOCIATION:1A01.fsa_assembly.RAST.CDS.1781
- H2O + 2 NAD + UDP glucose <=> 3 H plus + 2 NADH + UDPglucuronate in the cytosol_0. UDP glucose NAD plus 6 oxidoreductase, no gene assigned. PROTEIN_ASSOCIATION:(1A01.fsa_assembly.RAST.CDS.732 or 1A01.fsa_assembly.RAST.CDS.756)
- H2O + 1 Acyl sn glycero 3 phosphoethanolamine hexadec 9 enoyl <=> H plus + Glycerophosphoethanolamine + hexadecenoate in the cytosol_0. Lysophospholipase L1 2 acylglycerophosphoethanolamine n C16 1 periplasm, no gene assigned. PROTEIN_ASSOCIATION:(1A01.fsa_assembly.RAST.CDS.878 or 1A01.fsa_assembly.RAST.CDS.4219)
- 4 H plus + UroporphyrinogenI => 4 CO2 + CoproporphyrinogenI in the cytosol_0. Uroporphyrinogen I carboxy lyase, no gene assigned. PROTEIN_ASSOCIATION:1A01.fsa_assembly.RAST.CDS.2287
- PPi + H plus + AICAR <=> PRPP + 5 Amino 4 imidazolecarboxyamide in the cytosol_0. 1 5 Phosphoribosyl 5 amino 4 imidazolecarboxamide pyrophosphate phosphoribosyltransferase, no gene assigned. PROTEIN_ASSOCIATION:1A01.fsa_assembly.RAST.CDS.1697
- PRPP + HYXN => PPi + H plus + IMP in the cytosol_0. IMP diphosphate phospho D ribosyltransferase, no gene assigned. PROTEIN_ASSOCIATION:1A01.fsa_assembly.RAST.CDS.1330
- H plus + CH33NO + Menaquinol 8 <=> H2O + CH33N + Menaquinone 8 in the cytosol_0. Trimethylamine N oxide reductase menaquinol 8, no gene assigned. PROTEIN_ASSOCIATION:(1A01.fsa_assembly.RAST.CDS.3930 or 1A01.fsa_assembly.RAST.CDS.3931)
- H plus + 2 Demethylmenaquinol 8 + CH33NO <=> H2O + CH33N + 2 Demethylmenaquinone 8 in the cytosol_0. Trimethylamine N oxide reductase demethylmenaquinol 8, no gene assigned. PROTEIN_ASSOCIATION:(1A01.fsa_assembly.RAST.CDS.2015 or 1A01.fsa_assembly.RAST.CDS.2013 or 1A01.fsa_assembly.RAST.CDS.2014)
- H plus + NADH + 2 Demethylmenaquinone 8 => NAD + 2 Demethylmenaquinol 8 in the cytosol_0. quinone reductase, no gene assigned. PROTEIN_ASSOCIATION:1A01.fsa_assembly.RAST.CDS.3863
- Fumarate + 2 Demethylmenaquinol 8 <=> Succinate + 2 Demethylmenaquinone 8 in the cytosol_0. fumarate reductase, no gene assigned. PROTEIN_ASSOCIATION:(1A01.fsa_assembly.RAST.CDS.773 and 1A01.fsa_assembly.RAST.CDS.1641 and 1A01.fsa_assembly.RAST.CDS.1640 and 1A01.fsa_assembly.RAST.CDS.772)
- Ubiquinone 8 + Succinate => Fumarate + Ubiquinol 8 in the cytosol_0. fumarate reductase complex ie FRD involved in anaerobic respiration repressed in aerobic respiration, no gene assigned. PROTEIN_ASSOCIATION:((1A01.fsa_assembly.RAST.CDS.1640 and 1A01.fsa_assembly.RAST.CDS.1641 and 1A01.fsa_assembly.RAST.CDS.773 and 1A01.fsa_assembly.RAST.CDS.772) or 1A01.fsa_assembly.RAST.CDS.1643 or 1A01.fsa_assembly.RAST.CDS.1642 or 1A01.fsa_assembly.RAST.CDS.774 or 1A01.fsa_assembly.RAST.CDS.775)
- 3 Fumarate + ProtoporphyrinogenIX <=> 3 Succinate + Protoporphyrin in the cytosol_0. protoporphyrinogen oxidase anaerobic, no gene assigned. PROTEIN_ASSOCIATION:1A01.fsa_assembly.RAST.CDS.4790
- Methylisocitrate <=> Pyruvate + Succinate in the cytosol_0. 2S 3R 3 hydroxybutane 1 2 3 tricarboxylate pyruvate lyase succinate forming, no gene assigned. PROTEIN_ASSOCIATION:1A01.fsa_assembly.RAST.CDS.2253
- 2 Oxoglutarate + L Alanine <=> Pyruvate + L Glutamate in the cytosol_0. L Alanine 2 oxoglutarate aminotransferase, no gene assigned. PROTEIN_ASSOCIATION:1A01.fsa_assembly.RAST.CDS.3717
- Pyruvate + UTP => H plus + UDP + Phosphoenolpyruvate in the cytosol_0. UTP pyruvate 2 O phosphotransferase, no gene assigned. PROTEIN_ASSOCIATION:(1A01.fsa_assembly.RAST.CDS.4966 or 1A01.fsa_assembly.RAST.CDS.1807)
- Phosphoenolpyruvate + Glycerone <=> Pyruvate + Glycerone phosphate in the cytosol_0. Phosphoenolpyruvate glycerone phosphotransferase, no gene assigned. PROTEIN_ASSOCIATION:1A01.fsa_assembly.RAST.CDS.1596
- L Alanine + Glyoxalate <=> Glycine + Pyruvate in the cytosol_0. L Alanine glyoxylate aminotransferase, no gene assigned. PROTEIN_ASSOCIATION:1A01.fsa_assembly.RAST.CDS.5041
- Pyruvate + L Aspartate4 semialdehyde => H plus + 2 H2O + Dihydrodipicolinate in the cytosol_0. L Aspartate 4 semialdehyde hydro lyase adding pyruvate and cyclizing, no gene assigned. PROTEIN_ASSOCIATION:1A01.fsa_assembly.RAST.CDS.1581
- H plus + Myristoyl ACP + 1 tetradecanoyl sn glycerol 3 phosphate => ACP + 1 2 ditetradecanoyl sn glycerol 3 phosphate in the cytosol_0. 1 tetradecanoyl sn glycerol 3 phosphate O acyltransferase n C14 0, no gene assigned. PROTEIN_ASSOCIATION:(1A01.fsa_assembly.RAST.CDS.4102 or 1A01.fsa_assembly.RAST.CDS.2498)
- CoA + Myristoyl ACP <=> Myristoyl CoA + ACP in the cytosol_0. Acyl carrier protein acetyltransferase, no gene assigned. PROTEIN_ASSOCIATION:1A01.fsa_assembly.RAST.CDS.1793
- H2O + Myristoyl CoA => H plus + CoA + Myristic acid in the cytosol_0. myristoyl CoA hydrolase, no gene assigned. PROTEIN_ASSOCIATION:1A01.fsa_assembly.RAST.CDS.3740
- H plus + H2O + Creatinine <=> NH3 + N Methylhydantoin in the cytosol_0. Creatinine iminohydrolase, no gene assigned. PROTEIN_ASSOCIATION:1A01.fsa_assembly.RAST.CDS.866
- NAD + S Hydroxymethylglutathione <=> H plus + NADH + S Formylglutathione in the cytosol_0. S hydroxymethylglutathione dehydrogenase, no gene assigned. PROTEIN_ASSOCIATION:1A01.fsa_assembly.RAST.CDS.3040
- H plus + Orotidylic acid => CO2 + UMP in the cytosol_0. orotidine 5 phosphate carboxy lyase UMP forming, no gene assigned. PROTEIN_ASSOCIATION:1A01.fsa_assembly.RAST.CDS.3882
- dATP + Uridine <=> H plus + dADP + UMP in the cytosol_0. dATP uridine 5 phosphotransferase, no gene assigned. PROTEIN_ASSOCIATION:1A01.fsa_assembly.RAST.CDS.1781
- H2O + 2 dodecanoyl sn glycerol 3 phosphate <=> 2 H plus + Glycerol 3 phosphate + ddca in the cytosol_0. Lysophospholipase L2 2 acylglycerophosphotidate n C12 0, no gene assigned. PROTEIN_ASSOCIATION:(1A01.fsa_assembly.RAST.CDS.878 or 1A01.fsa_assembly.RAST.CDS.4219)
- NADP + 5 Methyltetrahydrofolate <=> H plus + NADPH + 5 10 Methylenetetrahydrofolate in the cytosol_0. 5 methyltetrahydrofolate NADP plus oxidoreductase, no gene assigned. PROTEIN_ASSOCIATION:1A01.fsa_assembly.RAST.CDS.2353
- H plus + H2O + Cytosine => NH3 + Uracil in the cytosol_0. Cytosine aminohydrolase, no gene assigned. PROTEIN_ASSOCIATION:1A01.fsa_assembly.RAST.CDS.866
- PRPP + Uracil => PPi + H plus + UMP in the cytosol_0. UMP diphosphate phospho alpha D ribosyltransferase, no gene assigned. PROTEIN_ASSOCIATION:1A01.fsa_assembly.RAST.CDS.1570
- HYXN + H2O + NAD <=> H plus + NADH + XAN in the cytosol_0. hypoxanthine NAD plus oxidoreductase, no gene assigned. PROTEIN_ASSOCIATION:(1A01.fsa_assembly.RAST.CDS.3066 or 1A01.fsa_assembly.RAST.CDS.3065 or 1A01.fsa_assembly.RAST.CDS.3065)
- H plus + CoA + Octodecanoyl ACP <=> ACP + strcoa in the cytosol_0. stearyl ACP acyl carrier protein transferase, no gene assigned. PROTEIN_ASSOCIATION:1A01.fsa_assembly.RAST.CDS.1793
- Glycerol 3 phosphate + strcoa => CoA + 1 octadecanoyl sn glycerol 3 phosphate in the cytosol_0. acyl CoA sn glycerol 3 phosphate 1 O acyltransferase, no gene assigned. PROTEIN_ASSOCIATION:(1A01.fsa_assembly.RAST.CDS.3482 or 1A01.fsa_assembly.RAST.CDS.3483)
- H2O + 1 octadecanoyl sn glycerol 3 phosphate <=> H plus + Glycerol 3 phosphate + ocdca in the cytosol_0. Lysophospholipase L1 2 acylglycerophosphotidate n C18 0 periplasm, no gene assigned. PROTEIN_ASSOCIATION:(1A01.fsa_assembly.RAST.CDS.878 or 1A01.fsa_assembly.RAST.CDS.4219)
- H2O + 1 dodecanoyl sn glycerol 3 phosphate <=> H plus + Glycerol 3 phosphate + ddca in the cytosol_0. Lysophospholipase L1 2 acylglycerophosphotidate n C12 0 periplasm, no gene assigned. PROTEIN_ASSOCIATION:(1A01.fsa_assembly.RAST.CDS.878 or 1A01.fsa_assembly.RAST.CDS.4219)
- H2O + 2 octadec 11 enoyl sn glycerol 3 phosphate <=> 2 H plus + octadecenoate + Glycerol 3 phosphate in the cytosol_0. Lysophospholipase L2 2 acylglycerophosphotidate n C18 1, no gene assigned. PROTEIN_ASSOCIATION:(1A01.fsa_assembly.RAST.CDS.878 or 1A01.fsa_assembly.RAST.CDS.4219)
- H2O + cAMP <=> H plus + AMP in the cytosol_0. adenosine 3 5 phosphate 5 nucleotidohydrolase, no gene assigned. PROTEIN_ASSOCIATION:(1A01.fsa_assembly.RAST.CDS.4938 or 1A01.fsa_assembly.RAST.CDS.377)
- H plus + FAD + Octanoyl CoA <=> FADH2 + 2E Octenoyl CoA in the cytosol_0. Octanoyl CoA oxygen 2 oxidoreductase, no gene assigned. PROTEIN_ASSOCIATION:(1A01.fsa_assembly.RAST.CDS.265 or 1A01.fsa_assembly.RAST.CDS.1565)
- S Hydroxyoctanoyl CoA <=> H2O + 2E Octenoyl CoA in the cytosol_0. S Hydroxyoctanoyl CoA hydro lyase, no gene assigned. PROTEIN_ASSOCIATION:(1A01.fsa_assembly.RAST.CDS.4787 or 1A01.fsa_assembly.RAST.CDS.3679 or 1A01.fsa_assembly.RAST.CDS.2658)
- H plus + Malonyl acyl carrierprotein + Hexanoyl ACP => CO2 + ACP + 3 oxooctanoyl acp in the cytosol_0. hexanoyl acyl carrier protein malonyl acyl carrier protein C acyltransferase decarboxylating, no gene assigned. PROTEIN_ASSOCIATION:(1A01.fsa_assembly.RAST.CDS.1683 or 1A01.fsa_assembly.RAST.CDS.3589 or 1A01.fsa_assembly.RAST.CDS.3602 or 1A01.fsa_assembly.RAST.CDS.3586 or 1A01.fsa_assembly.RAST.CDS.1796)
- NADP + R 3 Hydroxyoctanoyl acyl carrier protein <=> H plus + NADPH + 3 oxooctanoyl acp in the cytosol_0. 3R 3 Hydroxyoctanoyl acyl carrier protein NADP plus oxidoreductase, no gene assigned. PROTEIN_ASSOCIATION:(1A01.fsa_assembly.RAST.CDS.1794 or 1A01.fsa_assembly.RAST.CDS.3587)
- 2 H plus + phosphatidylserine ditetradecanoyl => CO2 + phosphatidylethanolamine ditetradecanoyl in the cytosol_0. Phosphatidylserine decarboxylase n C14 0, no gene assigned. PROTEIN_ASSOCIATION:(1A01.fsa_assembly.RAST.CDS.780 or 1A01.fsa_assembly.RAST.CDS.4414)
- H2O + 2 Acyl sn glycero 3 phosphoethanolamine dodecanoyl <=> H plus + Glycerophosphoethanolamine + ddca in the cytosol_0. Lysophospholipase L2 2 acylglycerophosphoethanolamine n C12 0, no gene assigned. PROTEIN_ASSOCIATION:(1A01.fsa_assembly.RAST.CDS.878 or 1A01.fsa_assembly.RAST.CDS.4219)
- 2 H plus + Carbamate => CO2 + NH3 in the cytosol_0. carbamate hydro lyase, no gene assigned. PROTEIN_ASSOCIATION:Unknown
- 2 H plus + NADH + O2 + 1 Hydroxy 2 naphthoate => H2O + CO2 + NAD + 1 2 Naphthalenediol in the cytosol_0. 1 hydroxy 2 naphthoate NADH oxygen oxidoreductase 2 hydroxylating decarboxylating, no gene assigned. PROTEIN_ASSOCIATION:1A01.fsa_assembly.RAST.CDS.2804
- NAD + 2 Deoxy D gluconate <=> H plus + NADH + 3 Dehydro 2 deoxy D gluconate in the cytosol_0. R04049, no gene assigned. PROTEIN_ASSOCIATION:1A01.fsa_assembly.RAST.CDS.2943
- 2 H plus + NADPH + GMP => IMP + NADP + NH3 in the cytosol_0. inosine 5 phosphate NADP plus oxidoreductase aminating, no gene assigned. PROTEIN_ASSOCIATION:1A01.fsa_assembly.RAST.CDS.2796
- IMP + L Aspartate + GTP => 2 H plus + Phosphate + GDP + Adenylosuccinate in the cytosol_0. IMP L aspartate ligase GDP forming, no gene assigned. PROTEIN_ASSOCIATION:(1A01.fsa_assembly.RAST.CDS.4615 or 1A01.fsa_assembly.RAST.CDS.545)
- 2 H plus + phosphatidylserine dioctadecanoyl => CO2 + phosphatidylethanolamine dioctadecanoyl in the cytosol_0. Phosphatidylserine decarboxylase n C18 0, no gene assigned. PROTEIN_ASSOCIATION:(1A01.fsa_assembly.RAST.CDS.780 or 1A01.fsa_assembly.RAST.CDS.4414)
- H plus + ATP + AMP <=> 2 ADP in the cytosol_0. ATP AMP phosphotransferase, no gene assigned. PROTEIN_ASSOCIATION:1A01.fsa_assembly.RAST.CDS.1619
- H plus + H2O + dCMP => NH3 + dUMP in the cytosol_0. dCMP aminohydrolase, no gene assigned. PROTEIN_ASSOCIATION:1A01.fsa_assembly.RAST.CDS.2829
- H plus + ATP + dUMP <=> ADP + dUDP in the cytosol_0. ATP dUMP phosphotransferase, no gene assigned. PROTEIN_ASSOCIATION:1A01.fsa_assembly.RAST.CDS.1799
- Cytidine + dUTP <=> H plus + CMP + dUDP in the cytosol_0. dUTP cytidine 5 phosphotransferase, no gene assigned. PROTEIN_ASSOCIATION:1A01.fsa_assembly.RAST.CDS.1781
- 2 H plus + NADH + 2E Dodecenoyl acp => NAD + Dodecanoyl ACP in the cytosol_0. Dodecanoyl acyl carrier protein malonyl CoA C acyltransferasedecarboxylating oxoacyl and enoyl reducing, no gene assigned. PROTEIN_ASSOCIATION:(1A01.fsa_assembly.RAST.CDS.4491 or 1A01.fsa_assembly.RAST.CDS.266)
- Malonyl acyl carrierprotein + Dodecanoyl ACP => CO2 + ACP + 3 oxotetradecanoyl acp in the cytosol_0. dodecanoyl acyl carrier protein malonyl acyl carrier protein C acyltransferase decarboxylating, no gene assigned. PROTEIN_ASSOCIATION:(1A01.fsa_assembly.RAST.CDS.1683 or 1A01.fsa_assembly.RAST.CDS.3589 or 1A01.fsa_assembly.RAST.CDS.3602 or 1A01.fsa_assembly.RAST.CDS.1796)
- NADP + HMA <=> NADPH + 3 oxotetradecanoyl acp in the cytosol_0. 3R 3 Hydroxytetradecanoyl acyl carrier protein NADP plus oxidoreductase, no gene assigned. PROTEIN_ASSOCIATION:1A01.fsa_assembly.RAST.CDS.1794
- ATP + ACP + hexadecenoate => PPi + 2 H plus + AMP + Hexadecenoyl ACP in the cytosol_0. acyl acyl carrier protein synthetase n C16 1, no gene assigned. PROTEIN_ASSOCIATION:((1A01.fsa_assembly.RAST.CDS.1795 or 1A01.fsa_assembly.RAST.CDS.3599 or 1A01.fsa_assembly.RAST.CDS.3600) or 1A01.fsa_assembly.RAST.CDS.3728)
- H plus + ATP + CobIyrinate diamide => Triphosphate + Adenosyl cobyrinate diamide in the cytosol_0. ATP cobIyrinic acid a c diamide Cobeta adenosyltransferase, no gene assigned. PROTEIN_ASSOCIATION:((1A01.fsa_assembly.RAST.CDS.3327 or 1A01.fsa_assembly.RAST.CDS.1783) or 1A01.fsa_assembly.RAST.CDS.2889)
- H2O + Triphosphate => PPi + 2 H plus + Phosphate in the cytosol_0. Triphosphate phosphohydrolase, no gene assigned. PROTEIN_ASSOCIATION:1A01.fsa_assembly.RAST.CDS.4946
- H2O + 1 octadec 11 enoyl sn glycerol 3 phosphate <=> 2 H plus + octadecenoate + Glycerol 3 phosphate in the cytosol_0. Lysophospholipase L1 2 acylglycerophosphotidate n C18 1 periplasm, no gene assigned. PROTEIN_ASSOCIATION:(1A01.fsa_assembly.RAST.CDS.878 or 1A01.fsa_assembly.RAST.CDS.4219)
- H plus + FAD + Lauroyl CoA <=> FADH2 + 2E Dodecenoyl CoA in the cytosol_0. Lauroyl CoA acceptor 2 3 oxidoreductase, no gene assigned. PROTEIN_ASSOCIATION:1A01.fsa_assembly.RAST.CDS.265
- S 3 Hydroxydodecanoyl CoA <=> H2O + 2E Dodecenoyl CoA in the cytosol_0. S 3 Hydroxydodecanoyl CoA hydro lyase, no gene assigned. PROTEIN_ASSOCIATION:(1A01.fsa_assembly.RAST.CDS.3679 or 1A01.fsa_assembly.RAST.CDS.4787 or 1A01.fsa_assembly.RAST.CDS.2658)
- 2 H plus + NADH + Riboflavin <=> NAD + Reduced riboflavin in the cytosol_0. reduced riboflavin NAD plus oxidoreductase, no gene assigned. PROTEIN_ASSOCIATION:1A01.fsa_assembly.RAST.CDS.4254
- NADP + Reduced riboflavin <=> 2 H plus + NADPH + Riboflavin in the cytosol_0. reduced riboflavin NADP plus oxidoreductase, no gene assigned. PROTEIN_ASSOCIATION:1A01.fsa_assembly.RAST.CDS.4254
- H2O + L 2 Lysophosphatidylethanolamine <=> H plus + octadecenoate + Glycerophosphoethanolamine in the cytosol_0. Lysophospholipase L1 2 acylglycerophosphoethanolamine n C18 1 periplasm, no gene assigned. PROTEIN_ASSOCIATION:(1A01.fsa_assembly.RAST.CDS.878 or 1A01.fsa_assembly.RAST.CDS.4219)
- NADP + 2 C methyl D erythritol4 phosphate <=> H plus + 1 deoxy D xylulose5 phosphate + NADPH in the cytosol_0. 1 Deoxy D xylulose 5 phosphate isomeroreductase, no gene assigned. PROTEIN_ASSOCIATION:1A01.fsa_assembly.RAST.CDS.1543
- H plus + 2 GSH + Arsenate <=> H2O + Oxidized glutathione + Arsenite in the cytosol_0. arsenate reductase, no gene assigned. PROTEIN_ASSOCIATION:1A01.fsa_assembly.RAST.CDS.802
- NAD + 4 Phosphonooxy threonine <=> H plus + NADH + 2 Amino 3 oxo 4 phosphonooxybutyrate in the cytosol_0. NAD dependent threonine 4 phosphate dehydrogenase, no gene assigned. PROTEIN_ASSOCIATION:1A01.fsa_assembly.RAST.CDS.4988
- NAD + 2 methyl 3 hydroxy butyryl CoA <=> H plus + NADH + 2 Methylacetoacetyl CoA in the cytosol_0. 2S 3S 3 hydroxy 2 methylbutanoyl CoA NAD plus oxidoreductase, no gene assigned. PROTEIN_ASSOCIATION:(1A01.fsa_assembly.RAST.CDS.3679 or 1A01.fsa_assembly.RAST.CDS.4787)
- NADP + Glycerol 3 phosphate <=> H plus + NADPH + Glycerone phosphate in the cytosol_0. sn Glycerol 3 phosphate NADP plus 2 oxidoreductase, no gene assigned. PROTEIN_ASSOCIATION:1A01.fsa_assembly.RAST.CDS.736
- H2O + 2 Acyl sn glycero 3 phosphoethanolamine n C16 0 <=> H plus + Glycerophosphoethanolamine + Palmitate in the cytosol_0. Lysophospholipase L2 2 acylglycerophosphoethanolamine n C16 0, no gene assigned. PROTEIN_ASSOCIATION:(1A01.fsa_assembly.RAST.CDS.878 or 1A01.fsa_assembly.RAST.CDS.4219)
- H plus + NADPH + 3 Oxooctodecanoyl ACP <=> NADP + 3 Hydroxyoctodecanoyl ACP in the cytosol_0. 3 Hydroxyoctodecanoyl ACP NADP plus oxidoreductase, no gene assigned. PROTEIN_ASSOCIATION:1A01.fsa_assembly.RAST.CDS.1794
- 3 Hydroxyoctodecanoyl ACP <=> H2O + trans Octodec 2 enoyl ACP in the cytosol_0. trans Octodec 2 enoyl ACP hydro lyase, no gene assigned. PROTEIN_ASSOCIATION:1A01.fsa_assembly.RAST.CDS.1548
- NAD + L Histidinol <=> H plus + NADH + L Histidinal in the cytosol_0. L Histidinol NAD plus oxidoreductase, no gene assigned. PROTEIN_ASSOCIATION:1A01.fsa_assembly.RAST.CDS.3909